Ubiquinone and other terpenoid-quinone biosynthesis in Campylobacter jejuni subsp. jejuni (strain S3)
Subsystem of Path2Models BMID000000142668, a genome-scale metabolic model of Campylobacter jejuni subsp. jejuni (strain S3). It holds 9 reactions and 6 genes.
The model assigns no subsystems; reactions are grouped by the KEGG pathway of their KEGG reaction, so a group may be only a fragment of its pathway. Arrows are two-way because the pipeline did not curate directions.

1. 4-hydroxy-3-polyprenylbenzoate carboxy-lyase (MNXR59754_i), EC 4.1.1.-
   H(+) + 4-Hydroxy-3-polyprenylbenzoate <=> CO(2) + 2-Polyprenylphenol  (intracellular)
   Genes: CJS3_0536 or CJS3_0816

2. 3-octaprenyl-4-hydroxybenzoate carboxy-lyase (MNXR3978_i), EC 4.1.1.-
   H(+) + 4-hydroxy-3-octaprenylbenzoate <=> CO(2) + 2-octaprenylphenol  (intracellular)
   Genes: CJS3_0536 or CJS3_0816

3. R06859 (MNXR60302_i), EC 2.1.1.163
   H(+) + Phylloquinone + S-adenosyl-L-homocysteine <=> S-adenosyl-L-methionine + demethylphylloquinone  (intracellular)
   Genes: CJS3_0310

4. S-adenosyl-L-methione:demethylmenaquinone methyltransferase (MNXR59755_i), EC 2.1.1.163
   H(+) + S-adenosyl-L-homocysteine + Menaquinone <=> S-adenosyl-L-methionine + 2-Demethylmenaquinone  (intracellular)
   Genes: CJS3_0310

5. R08774 (MNXR60917_i), EC 2.1.1.201
   S-adenosyl-L-homocysteine + 2-Polyprenyl-3-methyl-6-methoxy-1,4-benzoquinone <=> S-adenosyl-L-methionine + 2-Polyprenyl-6-methoxy-1,4-benzoquinone  (intracellular)
   Genes: CJS3_0310

6. methyltransferase (MNXR56039_i), EC 2.1.1.163, 2.1.1.201
   H(+) + S-adenosyl-L-homocysteine + 2-Octaprenyl-3-methyl-6-methoxy-1,4-benzoquinone <=> S-adenosyl-L-methionine + 6-methoxy-2-octaprenyl-1,4-benzoquinone  (intracellular)
   Genes: CJS3_0310

7. L-tyrosine:2-oxoglutarate aminotransferase (MNXR32524_i), EC 2.6.1.1, 2.6.1.5, 2.6.1.57, 2.6.1.9
   2-oxoglutarate + L-tyrosine zwitterion <=> 3-(4-hydroxyphenyl)pyruvate + L-glutamate  (intracellular)
   Genes: CJS3_0810 or CJS3_0303

8. Polyisopentenylpyrolinate:4-hydroxybenzoate nonaprenyltransferase (MNXR59756_i), EC 2.5.1.-, 2.5.1.39
   H(+) + diphosphate(3-) + 4-Hydroxy-3-polyprenylbenzoate <=> 4-hydroxybenzoate + all-trans-Polyprenyl diphosphate  (intracellular)
   Genes: CJS3_0163

9. all-trans-octaprenyl-diphosphate:4-hydroxybenzoate 3-octaprenyltransferase (MNXR55621_i), EC 2.5.1.-, 2.5.1.39
   4-hydroxybenzoate + all-trans-Octaprenyl diphosphate <=> diphosphate(3-) + 4-hydroxy-3-octaprenylbenzoate  (intracellular)
   Genes: CJS3_0163

Genes: CJS3_0536, CJS3_0816, CJS3_0163, CJS3_0310, CJS3_0810, CJS3_0303